Metabolic pathways - Chloroflexus aurantiacus (part 8 of 8)
KEGG pathway cau01100
Organism: Chloroflexus aurantiacus (Prokaryotes > Bacteria > Chloroflexota > Chloroflexus)
Derived from the reference map by orthology, which does not show that the pathway is active here.

## Further reactions
* N-Methylhydantoin <=> N-Carbamoylsarcosine. ATP + N-Methylhydantoin + 2 H2O <=> ADP + Orthophosphate + N-Carbamoylsarcosine (R03187, EC 3.5.2.14). Catalysed by N-methylhydantoinase A: Caur_2264; N-methylhydantoinase B: Caur_2263.
* L-Glutamate 5-semialdehyde <=> L-Glutamate. L-Glutamate 5-semialdehyde + NAD+ + H2O <=> L-Glutamate + NADH + H+ (R00245, EC 1.2.1.88). Catalysed by 1-pyrroline-5-carboxylate dehydrogenase: Caur_1794.
* 3'-Phosphoadenylyl sulfate <=> Adenylyl sulfate. 3'-Phosphoadenylyl sulfate + H2O <=> Adenylyl sulfate + Orthophosphate (R00508, EC 3.1.3.7). Catalysed by bifunctional oligoribonuclease and PAP phosphatase NrnA: Caur_3016.
* Raffinose <=> Melibiose. Raffinose + H2O <=> Melibiose + D-Fructose (R02410, EC 3.2.1.26). Catalysed by beta-fructofuranosidase: Caur_2727.
* Stachyose <=> D-Gal alpha 1->6D-Gal alpha 1->6D-Glucose. Stachyose + H2O <=> D-Gal alpha 1->6D-Gal alpha 1->6D-Glucose + D-Fructose (R03635, EC 3.2.1.26). Catalysed by beta-fructofuranosidase: Caur_2727.
* sn-Glycerol 3-phosphate <=> Glycerol. ATP + Glycerol <=> ADP + sn-Glycerol 3-phosphate (R00847, EC 2.7.1.30). Catalysed by glycerol kinase: Caur_3292, Caur_3818.
* sn-Glycerol 3-phosphate <=> Glycerone phosphate. sn-Glycerol 3-phosphate + FAD <=> Glycerone phosphate + FADH2 (R00848, EC 1.1.5.3). Catalysed by glycerol-3-phosphate dehydrogenase: Caur_3291; glycerol-3-phosphate dehydrogenase subunit B: Caur_3290; glycerol-3-phosphate dehydrogenase subunit C: Caur_3289.
* 1,2-Diacyl-sn-glycerol <=> Phosphatidate. ATP + 1,2-Diacyl-sn-glycerol <=> ADP + Phosphatidate (R02240, EC 2.7.1.107). Catalysed by diacylglycerol kinase (ATP): Caur_0632.
* 1,2-Diacyl-sn-glycerol <=> 3-D-Glucosyl-1,2-diacylglycerol. UDP-glucose + 1,2-Diacyl-sn-glycerol <=> UDP + 3-D-Glucosyl-1,2-diacylglycerol (R02689, EC 2.4.1.315). Catalysed by processive 1,2-diacylglycerol beta-glucosyltransferase: Caur_0652.
* 3-D-Glucosyl-1,2-diacylglycerol <=> Diglucosyldiacylglycerol. 3-D-Glucosyl-1,2-diacylglycerol + UDP-glucose <=> Diglucosyldiacylglycerol + UDP (R04377, EC 2.4.1.315). Catalysed by processive 1,2-diacylglycerol beta-glucosyltransferase: Caur_0652.
* 4-Deoxy-L-threo-hex-4-enopyranuronate <=> 5-Dehydro-4-deoxy-D-glucuronate (R13196, EC 4.2.99.25). Catalysed by unsaturated pyranuronate lyase: Caur_1323.
* CDP-diacylglycerol <=> Phosphatidylglycerophosphate. CDP-diacylglycerol + sn-Glycerol 3-phosphate <=> CMP + Phosphatidylglycerophosphate (R01801, EC 2.7.8.5). Catalysed by CDP-diacylglycerol---glycerol-3-phosphate 3-phosphatidyltransferase: Caur_1190, Caur_2813.
* D-Glucose 6-phosphate <=> D-Glucose. ATP + D-Glucose <=> ADP + D-Glucose 6-phosphate (R00299, EC 2.7.1.2). Catalysed by glucokinase: Caur_3196.
* D-Glucose 6-phosphate <=> D-Fructose 6-phosphate (R00771, EC 5.3.1.9). Catalysed by glucose-6-phosphate isomerase: Caur_2179.
* D-Glucose 6-phosphate <=> 1D-myo-Inositol 3-phosphate (R07324, EC 5.5.1.4). Catalysed by myo-inositol-1-phosphate synthase: Caur_1572.
* Glutathione <=> Cys-Gly. Glutathione + H2O <=> Cys-Gly + L-Glutamate (R00494, EC 3.4.19.13). Catalysed by gamma-glutamyltranspeptidase / glutathione hydrolase: Caur_2045.
* Cys-Gly <=> Glycine + L-Cysteine. Cys-Gly + H2O <=> L-Cysteine + Glycine (R00899, EC 3.4.11.1). Catalysed by leucyl aminopeptidase: Caur_3339.
* Glutathione <=> (5-L-Glutamyl)-L-amino acid. Glutathione + L-Amino acid <=> Cys-Gly + (5-L-Glutamyl)-L-amino acid (R01262, EC 2.3.2.2). Catalysed by gamma-glutamyltranspeptidase / glutathione hydrolase: Caur_2045.
* R-S-Glutathione <=> R-S-Cysteinylglycine. R-S-Glutathione + H2O <=> R-S-Cysteinylglycine + L-Glutamate (R03916, EC 2.3.2.2). Catalysed by gamma-glutamyltranspeptidase / glutathione hydrolase: Caur_2045.
* R-S-Cysteinylglycine <=> S-Substituted L-cysteine. R-S-Cysteinylglycine + H2O <=> S-Substituted L-cysteine + Glycine (R04951, EC 3.4.11.1). Catalysed by leucyl aminopeptidase: Caur_3339.
* Glutathione disulfide <=> Glutathione. Hydrogen peroxide + 2 Glutathione <=> Glutathione disulfide + 2 H2O (R00274, EC 1.11.1.9). Catalysed by glutathione peroxidase: Caur_2787, Caur_3684.
* L-Fuculose 1-phosphate <=> Glycerone phosphate. L-Fuculose 1-phosphate <=> Glycerone phosphate + (S)-Lactaldehyde (R02262, EC 4.1.2.17). Catalysed by L-fuculose-phosphate aldolase: Caur_0590.
* L-Asparagine <=> L-Aspartate. L-Asparagine + H2O <=> L-Aspartate + Ammonia (R00485, EC 3.5.1.1). Catalysed by L-asparaginase: Caur_3645; L-asparaginase / beta-aspartyl-peptidase: Caur_3511.
* ITP <=> IMP. ITP + H2O <=> IMP + Diphosphate (R00720, EC 3.6.1.66). Catalysed by XTP/dITP diphosphohydrolase: Caur_0490.
* ITP <=> IDP. ATP + IDP <=> ADP + ITP (R00722, EC 2.7.4.6). Catalysed by nucleoside-diphosphate kinase: Caur_0697.
* Ethanol <=> Acetaldehyde. Ethanol + NAD+ <=> Acetaldehyde + NADH + H+ (R00754, EC 1.1.1.1). Catalysed by alcohol dehydrogenase: Caur_1113; alcohol dehydrogenase, propanol-preferring: Caur_1113, Caur_2281, Caur_2809.
* D-Ribose <=> D-Ribose 5-phosphate. ATP + D-Ribose <=> ADP + D-Ribose 5-phosphate (R01051, EC 2.7.1.15). Catalysed by ribokinase: Caur_1382, Caur_1720.
* Butanal <=> Butanoyl-CoA. Butanal + CoA + NAD+ <=> Butanoyl-CoA + NADH + H+ (R01172, EC 1.2.1.10). Catalysed by acetaldehyde dehydrogenase: Caur_1350.
* O-Acetyl-L-homoserine <=> L-Homocysteine. O-Acetyl-L-homoserine + Hydrogen sulfide <=> L-Homocysteine + Acetate (R01287, EC 2.5.1.49). Catalysed by O-acetylhomoserine (thiol)-lyase: Caur_3471.
* Acyl-[acyl-carrier protein] <=> trans-2,3-Dehydroacyl-[acyl-carrier protein]. Acyl-[acyl-carrier protein] + NADP+ <=> trans-2,3-Dehydroacyl-[acyl-carrier protein] + NADPH + H+ (R01404, EC 1.3.1.10). Catalysed by enoyl-[acyl-carrier protein] reductase I: Caur_2911.
* Cob(I)alamin <=> Cobamide coenzyme. ATP + Cob(I)alamin <=> Triphosphate + Cobamide coenzyme (R01492, EC 2.5.1.17). Catalysed by cob(I)alamin adenosyltransferase: Caur_3462; cob(I)alamin adenosyltransferase: Caur_2580.
* Deoxycytidine <=> dCMP. dCMP + H2O <=> Deoxycytidine + Orthophosphate (R01664, EC 3.1.3.5). Catalysed by 5'/3'-nucleotidase: Caur_2681, Caur_3807; 5'-nucleotidase / UDP-sugar diphosphatase: Caur_3261.
* O-Acetyl-L-homoserine <=> L-Homoserine. Acetyl-CoA + L-Homoserine <=> CoA + O-Acetyl-L-homoserine (R01776, EC 2.3.1.31). Catalysed by homoserine O-acetyltransferase/O-succinyltransferase: Caur_3472.
* O-Acetyl-L-homoserine <=> L-Homocysteine. O-Acetyl-L-homoserine + Thiosulfate + Thioredoxin + H+ <=> L-Homocysteine + Sulfite + Thioredoxin disulfide + Acetate (R02026). Catalysed by cystathionine gamma-synthase: Caur_1458, Caur_1877; O-acetylhomoserine (thiol)-lyase: Caur_3471.
* N-Methylhistamine <=> Methylimidazole acetaldehyde. N-Methylhistamine + H2O + Oxygen <=> Methylimidazole acetaldehyde + Ammonia + Hydrogen peroxide (R04674, EC 1.4.3.4). Catalysed by monoamine oxidase: Caur_1376.
* Nicotinamide-beta-riboside <=> Nicotinamide. Nicotinamide-beta-riboside + Orthophosphate <=> Nicotinamide + alpha-D-Ribose 1-phosphate (R02294, EC 2.4.2.1). Catalysed by purine-nucleoside phosphorylase: Caur_2926.
* Nicotinamide-beta-riboside <=> Nicotinamide D-ribonucleotide. Nicotinamide D-ribonucleotide + H2O <=> Nicotinamide-beta-riboside + Orthophosphate (R02323, EC 3.1.3.5). Catalysed by 5'/3'-nucleotidase: Caur_2681, Caur_3807; 5'-nucleotidase / UDP-sugar diphosphatase: Caur_3261.
* Nicotinamide D-ribonucleotide <=> NAD+. ATP + Nicotinamide D-ribonucleotide <=> Diphosphate + NAD+ (R00137, EC 2.7.7.18). Catalysed by nicotinate-nucleotide adenylyltransferase: Caur_2306.
* L-Rhamnose <=> L-Rhamnulose (R02437, EC 5.3.1.14). Catalysed by L-rhamnose isomerase: Caur_2284.
* L-Rhamnulose <=> L-Rhamnulose 1-phosphate. ATP + L-Rhamnulose <=> ADP + L-Rhamnulose 1-phosphate (R03014, EC 2.7.1.5). Catalysed by rhamnulokinase: Caur_2282.
* Deoxycytidine <=> Deoxyuridine. Deoxycytidine + H2O <=> Deoxyuridine + Ammonia (R02485, EC 3.5.4.5). Catalysed by cytidine deaminase: Caur_2195.
* Deoxyuridine <=> dUMP. ATP + Deoxyuridine <=> ADP + dUMP (R02099, EC 2.7.1.21). Catalysed by thymidine kinase: Caur_2309.
* Deoxyuridine <=> dUMP. dUMP + H2O <=> Deoxyuridine + Orthophosphate (R02102, EC 3.1.3.5). Catalysed by 5'/3'-nucleotidase: Caur_2681, Caur_3807; 5'-nucleotidase / UDP-sugar diphosphatase: Caur_3261.
* Deoxyuridine <=> Uracil. Deoxyuridine + Orthophosphate <=> Uracil + 2-Deoxy-D-ribose 1-phosphate (R02484, EC 2.4.2.1). Catalysed by purine-nucleoside phosphorylase: Caur_2926.
* beta-D-Fructose 6-phosphate <=> alpha-D-Glucose 6-phosphate. alpha-D-Glucose 6-phosphate <=> beta-D-Fructose 6-phosphate (R02740, EC 5.3.1.9). Catalysed by glucose-6-phosphate isomerase: Caur_2179.
* 2-Deoxy-D-ribose 5-phosphate <=> D-Glyceraldehyde 3-phosphate. 2-Deoxy-D-ribose 5-phosphate <=> D-Glyceraldehyde 3-phosphate + Acetaldehyde (R01066, EC 4.1.2.4). Catalysed by deoxyribose-phosphate aldolase: Caur_0701.
* 2-Deoxy-D-ribose 5-phosphate <=> Deoxyribose. 2-Deoxy-D-ribose 5-phosphate + ADP <=> Deoxyribose + ATP (R02750, EC 2.7.1.15). Catalysed by ribokinase: Caur_1382, Caur_1720.
* 3-Oxoacyl-[acyl-carrier protein] <=> (3R)-3-Hydroxyacyl-[acyl-carrier protein]. (3R)-3-Hydroxyacyl-[acyl-carrier protein] + NADP+ <=> 3-Oxoacyl-[acyl-carrier protein] + NADPH + H+ (R02767, EC 1.1.1.100). Catalysed by 3-oxoacyl-[acyl-carrier protein] reductase: Caur_2408, Caur_2409, Caur_3184, Caur_3262, Caur_3422, Caur_3773.
* (3R)-3-Hydroxyacyl-[acyl-carrier protein] <=> trans-2,3-Dehydroacyl-[acyl-carrier protein]. (3R)-3-Hydroxyacyl-[acyl-carrier protein] <=> trans-2,3-Dehydroacyl-[acyl-carrier protein] + H2O (R10208, EC 4.2.1.59). Catalysed by 3-hydroxyacyl-[acyl-carrier-protein] dehydratase: Caur_1433.
* UDP-N-acetylmuramoyl-L-alanine <=> UDP-N-acetylmuramoyl-L-alanyl-D-glutamate. ATP + UDP-N-acetylmuramoyl-L-alanine + D-Glutamate <=> ADP + Orthophosphate + UDP-N-acetylmuramoyl-L-alanyl-D-glutamate (R02783, EC 6.3.2.9). Catalysed by UDP-N-acetylmuramoylalanine--D-glutamate ligase: Caur_0758.
* UDP-N-acetylmuramoyl-L-alanyl-gamma-D-glutamyl-L-lysine <=> UDPMurNAc(oyl-L-Ala-D-gamma-Glu-L-Lys-D-Ala-D-Ala). ATP + UDP-N-acetylmuramoyl-L-alanyl-gamma-D-glutamyl-L-lysine + D-Alanyl-D-alanine <=> ADP + Orthophosphate + UDPMurNAc(oyl-L-Ala-D-gamma-Glu-L-Lys-D-Ala-D-Ala) (R04573, EC 6.3.2.10). Catalysed by Alr-MurF fusion protein: Caur_1795; UDP-N-acetylmuramoyl-tripeptide--D-alanyl-D-alanine ligase: Caur_0760.
* UDPMurNAc(oyl-L-Ala-D-gamma-Glu-L-Lys-D-Ala-D-Ala) <=> MurAc(oyl-L-Ala-D-gamma-Glu-L-Lys-D-Ala-D-Ala)-diphospho-undecaprenol. UDPMurNAc(oyl-L-Ala-D-gamma-Glu-L-Lys-D-Ala-D-Ala) + di-trans,poly-cis-Undecaprenyl phosphate <=> UMP + MurAc(oyl-L-Ala-D-gamma-Glu-L-Lys-D-Ala-D-Ala)-diphospho-undecaprenol (R05629, EC 2.7.8.13). Catalysed by phospho-N-acetylmuramoyl-pentapeptide-transferase: Caur_0759.
* MurAc(oyl-L-Ala-D-gamma-Glu-L-Lys-D-Ala-D-Ala)-diphospho-undecaprenol <=> Undecaprenyl-diphospho-N-acetylmuramoyl-(N-acetylglucosamine)-L-alanyl-gamma-D-glutamyl-L-lysyl-D-alanyl-D-alanine. MurAc(oyl-L-Ala-D-gamma-Glu-L-Lys-D-Ala-D-Ala)-diphospho-undecaprenol + UDP-N-acetyl-alpha-D-glucosamine <=> Undecaprenyl-diphospho-N-acetylmuramoyl-(N-acetylglucosamine)-L-alanyl-gamma-D-glutamyl-L-lysyl-D-alanyl-D-alanine + UDP (R05662, EC 2.4.1.227). Catalysed by UDP-N-acetylglucosamine--N-acetylmuramyl-(pentapeptide) pyrophosphoryl-undecaprenol N-acetylglucosamine transferase: Caur_0755.
* Undecaprenyl-diphospho-N-acetylmuramoyl-(N-acetylglucosamine)-L-alanyl-gamma-D-glutamyl-L-lysyl-D-alanyl-D-alanine <=> Undecaprenyl-diphospho-N-acetylmuramoyl-(N-acetylglucosamine)-L-alanyl-D-isoglutaminyl-L-lysyl-D-alanyl-D-alanine. ATP + Undecaprenyl-diphospho-N-acetylmuramoyl-(N-acetylglucosamine)-L-alanyl-gamma-D-glutamyl-L-lysyl-D-alanyl-D-alanine + Ammonia <=> ADP + Orthophosphate + Undecaprenyl-diphospho-N-acetylmuramoyl-(N-acetylglucosamine)-L-alanyl-D-isoglutaminyl-L-lysyl-D-alanyl-D-alanine (R05030, EC 6.3.5.13). Catalysed by lipid II isoglutaminyl synthase (glutamine-hydrolysing): Caur_1617; lipid II isoglutaminyl synthase (glutamine-hydrolysing): Caur_2239.
* XTP <=> Xanthosine 5'-phosphate. XTP + H2O <=> Xanthosine 5'-phosphate + Diphosphate (R02720, EC 3.6.1.66). Catalysed by XTP/dITP diphosphohydrolase: Caur_0490.
* 5-Hydroxyindoleacetaldehyde <=> Serotonin. Serotonin + H2O + Oxygen <=> 5-Hydroxyindoleacetaldehyde + Ammonia + Hydrogen peroxide (R02908, EC 1.4.3.4). Catalysed by monoamine oxidase: Caur_1376.
* Pantetheine <=> Pantetheine 4'-phosphate. ATP + Pantetheine <=> ADP + Pantetheine 4'-phosphate (R02971, EC 2.7.1.33). Catalysed by type I pantothenate kinase: Caur_2043.
* 3-Mercaptolactate <=> Mercaptopyruvate. 3-Mercaptolactate + NAD+ <=> Mercaptopyruvate + NADH + H+ (R03104, EC 1.1.1.27). Catalysed by L-lactate dehydrogenase: Caur_1675.
* UDP-N-acetylmuramoyl-L-alanine <=> UDP-N-acetylmuramate. ATP + UDP-N-acetylmuramate + L-Alanine <=> ADP + Orthophosphate + UDP-N-acetylmuramoyl-L-alanine (R03193, EC 6.3.2.8). Catalysed by UDP-N-acetylmuramate--alanine ligase: Caur_0753.
* O-Acetyl-L-homoserine <=> L-Cystathionine. O-Acetyl-L-homoserine + L-Cysteine <=> L-Cystathionine + Acetate (R03217, EC 2.5.1.48). Catalysed by cystathionine gamma-synthase: Caur_1458, Caur_1877.
* 3-Hydroxyphenylacetate <=> 3,4-Dihydroxyphenylacetate. 3-Hydroxyphenylacetate + Oxygen + NADH + H+ <=> 3,4-Dihydroxyphenylacetate + NAD+ + H2O (R03299, EC 1.14.14.9). Catalysed by 4-hydroxyphenylacetate 3-monooxygenase: Caur_1347.
* 3'-AMP <=> Adenosine. 3'-AMP + H2O <=> Adenosine + Orthophosphate (R01562, EC 3.1.3.6). Catalysed by 5'/3'-nucleotidase: Caur_2681, Caur_3807.
* 3'-UMP <=> Uridine. 3'-UMP + H2O <=> Uridine + Orthophosphate (R01877, EC 3.1.3.6). Catalysed by 5'/3'-nucleotidase: Caur_2681, Caur_3807.
* Carbamate <=> Carbamoyl phosphate. ATP + Carbamate <=> ADP + Carbamoyl phosphate (R01395, EC 6.3.5.5). Catalysed by carbamoyl-phosphate synthase large subunit: Caur_1772; carbamoyl-phosphate synthase small subunit: Caur_0865.
* D-Allose 6-phosphate <=> D-Allulose 6-phosphate (R09030, EC 5.3.1.6). Catalysed by ribose 5-phosphate isomerase B: Caur_3092.
* L-Selenocysteine <=> L-Alanine + Hydrogen selenide. L-Selenocysteine + Reduced acceptor <=> Hydrogen selenide + L-Alanine + Acceptor (R03599, EC 4.4.1.16). Catalysed by cysteine desulfurase / selenocysteine lyase: Caur_3483.
* Hydrogen selenide <=> Selenophosphoric acid. ATP + Hydrogen selenide + H2O <=> AMP + Selenophosphoric acid + Orthophosphate (R03595, EC 2.7.9.3). Catalysed by selenide, water dikinase: Caur_0856.
* Selenophosphoric acid <=> L-Selenocysteinyl-tRNA(Sec). L-Seryl-tRNA(Sec) + Selenophosphoric acid <=> L-Selenocysteinyl-tRNA(Sec) + Orthophosphate (R08219, EC 2.9.1.1). Catalysed by L-seryl-tRNA(Ser) seleniumtransferase: Caur_1021.
* Aminoacetone <=> Methylglyoxal. Aminoacetone + H2O + Oxygen <=> Methylglyoxal + Ammonia + Hydrogen peroxide (R02529, EC 1.4.3.4). Catalysed by monoamine oxidase: Caur_1376.
* Phylloquinone <=> Phylloquinol. Phylloquinone + NADH + H+ <=> Phylloquinol + NAD+ (R03816, EC 1.6.5.2). Catalysed by NAD(P)H dehydrogenase (quinone): Caur_2571.
* Glutaminyl-tRNA <=> L-Glutamyl-tRNA(Gln). Glutaminyl-tRNA + L-Glutamate + Orthophosphate + ADP <=> L-Glutamyl-tRNA(Gln) + L-Glutamine + ATP + H2O (R03905, EC 6.3.5.7). Catalysed by aspartyl-tRNA(Asn)/glutamyl-tRNA(Gln) amidotransferase subunit A: Caur_1377, Caur_1712; aspartyl-tRNA(Asn)/glutamyl-tRNA(Gln) amidotransferase subunit B: Caur_2970; aspartyl-tRNA(Asn)/glutamyl-tRNA(Gln) amidotransferase subunit C: Caur_1426.
* 3'-CMP <=> Cytidine. 3'-CMP + H2O <=> Cytidine + Orthophosphate (R02370, EC 3.1.3.6). Catalysed by 5'/3'-nucleotidase: Caur_2681, Caur_3807.
* 3-Hydroxyisovaleryl-CoA <=> 3-Methylcrotonyl-CoA. 3-Hydroxyisovaleryl-CoA <=> 3-Methylcrotonyl-CoA + H2O (R04137, EC 4.2.1.17). Catalysed by enoyl-CoA hydratase: Caur_0101.
* (2S,3S)-3-Hydroxy-2-methylbutanoyl-CoA <=> 2-Methylbut-2-enoyl-CoA. (2S,3S)-3-Hydroxy-2-methylbutanoyl-CoA <=> 2-Methylbut-2-enoyl-CoA + H2O (R04204, EC 4.2.1.17). Catalysed by enoyl-CoA hydratase: Caur_0101.
* 2-Methylbut-2-enoyl-CoA <=> (S)-2-Methylbutanoyl-CoA. (S)-2-Methylbutanoyl-CoA + Acceptor <=> 2-Methylbut-2-enoyl-CoA + Reduced acceptor (R03172, EC 1.3.8.1). Catalysed by butyryl-CoA dehydrogenase: Caur_3163.
* Phenylpropanoate <=> cis-3-(Carboxy-ethyl)-3,5-cyclo-hexadiene-1,2-diol. Phenylpropanoate + Oxygen + NADH + H+ <=> cis-3-(Carboxy-ethyl)-3,5-cyclo-hexadiene-1,2-diol + NAD+ (R06782, EC 1.14.12.19). Catalysed by 3-phenylpropionate/trans-cinnamate dioxygenase ferredoxin component: Caur_3486.
* 5-Hydroxykynurenamine <=> 4,6-Dihydroxyquinoline. 5-Hydroxykynurenamine + H2O + Oxygen <=> 4,6-Dihydroxyquinoline + Ammonia + Hydrogen peroxide + H2O (R04908, EC 1.4.3.4). Catalysed by monoamine oxidase: Caur_1376.
* 5-Hydroxykynurenamine <=> 5-Hydroxykynurenine. 5-Hydroxykynurenamine + CO2 <=> 5-Hydroxykynurenine (R04909, EC 4.1.1.28). Catalysed by aromatic-L-amino-acid/L-tryptophan decarboxylase: Caur_2842.
* L-Selenocysteine <=> L-Selenocystathionine. O-Phosphorylhomoserine + L-Selenocysteine <=> L-Selenocystathionine + Orthophosphate (R04944, EC 2.5.1.48). Catalysed by cystathionine gamma-synthase: Caur_1458, Caur_1877.
* L-Selenocystathionine <=> Selenohomocysteine. L-Selenocystathionine + H2O <=> Selenohomocysteine + Ammonia + Pyruvate (R04941, EC 4.4.1.13). Catalysed by cysteine-S-conjugate beta-lyase: Caur_1646.
* Selenohomocysteine <=> L-Selenomethionine. Selenohomocysteine + 5-Methyltetrahydropteroyltri-L-glutamate <=> L-Selenomethionine + Tetrahydropteroyltri-L-glutamate (R09365, EC 2.1.1.13). Catalysed by 5-methyltetrahydrofolate--homocysteine methyltransferase: Caur_3914.
* L-Selenomethionine <=> Methaneselenol. L-Selenomethionine + H2O <=> Methaneselenol + Ammonia + 2-Oxobutanoate (R04770, EC 4.4.1.11). Catalysed by methionine-gamma-lyase: Caur_3273.
* L-Selenomethionine <=> Selenomethionyl-tRNA(Met). ATP + L-Selenomethionine + tRNA(Met) <=> AMP + Diphosphate + Selenomethionyl-tRNA(Met) (R04773, EC 6.1.1.10). Catalysed by methionyl-tRNA synthetase: Caur_3464.
* L-Selenocysteine <=> L-Selenocystathionine. O-Succinyl-L-homoserine + L-Selenocysteine <=> L-Selenocystathionine + Succinate (R04946, EC 2.5.1.48). Catalysed by cystathionine gamma-synthase: Caur_1458, Caur_1877.
* Guanosine 3'-phosphate <=> Guanosine. Guanosine 3'-phosphate + H2O <=> Guanosine + Orthophosphate (R02148, EC 3.1.3.6). Catalysed by 5'/3'-nucleotidase: Caur_2681, Caur_3807.
* trans-3-Chloroallyl aldehyde <=> trans-3-Chloro-2-propene-1-ol. trans-3-Chloro-2-propene-1-ol + NAD+ <=> trans-3-Chloroallyl aldehyde + NADH + H+ (R05233, EC 1.1.1.1). Catalysed by alcohol dehydrogenase: Caur_1113; alcohol dehydrogenase, propanol-preferring: Caur_1113, Caur_2281, Caur_2809.
* cis-3-Chloroallyl aldehyde <=> cis-3-Chloro-2-propene-1-ol. cis-3-Chloro-2-propene-1-ol + NAD+ <=> cis-3-Chloroallyl aldehyde + NADH + H+ (R05234, EC 1.1.1.1). Catalysed by alcohol dehydrogenase: Caur_1113; alcohol dehydrogenase, propanol-preferring: Caur_1113, Caur_2281, Caur_2809.
* Chloroacetic acid <=> Glycolate. Chloroacetic acid + H2O <=> Glycolate + Hydrochloric acid (R05287, EC 3.8.1.2, 3.8.1.3). Catalysed by 2-haloacid dehalogenase: Caur_2883; haloacetate dehalogenase: Caur_0773.
* cis-2-Chloro-4-carboxymethylenebut-2-en-1,4-olide <=> 2-Chloromaleylacetate. cis-2-Chloro-4-carboxymethylenebut-2-en-1,4-olide + H2O <=> 2-Chloromaleylacetate (R05511, EC 3.1.1.45). Catalysed by carboxymethylenebutenolidase: Caur_2628.
* 4-Chlorocatechol <=> 5-Chloro-2-hydroxymuconic semialdehyde. 4-Chlorocatechol + Oxygen <=> 5-Chloro-2-hydroxymuconic semialdehyde (R05406, EC 1.13.11.2). Catalysed by catechol 2,3-dioxygenase: Caur_2791.
* Cobalt-precorrin 3 <=> Cobalt-precorrin 4. Cobalt-precorrin 3 + S-Adenosyl-L-methionine <=> Cobalt-precorrin 4 + S-Adenosyl-L-homocysteine (R05809, EC 2.1.1.131). Catalysed by cobalt-precorrin 5A hydrolase / cobalt-factor III methyltransferase / precorrin-3B C17-methyltransferase: Caur_2565.
* D-Sorbitol <=> Sorbitol 6-phosphate. Protein N(pi)-phospho-L-histidine + D-Sorbitol <=> Protein histidine + Sorbitol 6-phosphate (R05820, EC 2.7.1.198). Catalysed by glucitol/sorbitol PTS system EIIA component: Caur_1328; glucitol/sorbitol PTS system EIIB component: Caur_1329, Caur_1330; glucitol/sorbitol PTS system EIIC component: Caur_1331.
* L-Allothreonine <=> Glycine. L-Allothreonine <=> Glycine + Acetaldehyde (R06171, EC 4.1.2.48). Catalysed by threonine aldolase: Caur_2587.
* (R)-Lipoate <=> Lipoyl-AMP. ATP + (R)-Lipoate <=> Diphosphate + Lipoyl-AMP (R07770, EC 6.3.1.20). Catalysed by lipoate---protein ligase: Caur_3882.
* 4-Fluoromuconolactone <=> 2-Maleylacetate. 4-Fluoromuconolactone + H2O <=> 2-Maleylacetate + Hydrofluoric acid (R08121, EC 3.1.1.45). Catalysed by carboxymethylenebutenolidase: Caur_2628.
* Chlorophyll b <=> Chlorophyllide b. Chlorophyllide b + Phytyl diphosphate <=> Chlorophyll b + Diphosphate (R09067, EC 2.5.1.62). Catalysed by chlorophyll/bacteriochlorophyll a synthase: Caur_0138, Caur_2088.
* Linamarin <=> Acetone cyanohydrin. Linamarin + H2O <=> Acetone cyanohydrin + beta-D-Glucose (R10040, EC 3.2.1.21). Catalysed by beta-glucosidase: Caur_0379, Caur_1073, Caur_1075, Caur_3869; beta-glucosidase: Caur_0360, Caur_1548.
* Propan-2-ol <=> Acetone. Propan-2-ol + NAD+ <=> Acetone + NADH + H+ (R10703, EC 1.1.1.-). Catalysed by NAD+-dependent secondary alcohol dehydrogenase Adh1: Caur_3177.
* (S)-2-Aminobutanoate <=> 2-Oxobutanoate. (S)-2-Aminobutanoate + 2-Oxoglutarate <=> 2-Oxobutanoate + L-Glutamate (R10991, EC 2.6.1.42). Catalysed by branched-chain amino acid aminotransferase: Caur_0488, Caur_1435.
* (R)-Lipoate <=> Enzyme N6-(lipoyl)lysine. ATP + (R)-Lipoate + [Lipoyl-carrier protein]-L-lysine <=> Protein N6-(lipoyl)lysine + AMP + Diphosphate (R11143, EC 6.3.1.20). Catalysed by lipoate---protein ligase: Caur_3882.
* (R)-Lipoate <=> Lipoylprotein. ATP + (R)-Lipoate + Glycine cleavage system H <=> Lipoylprotein + AMP + Diphosphate (R12433, EC 6.3.1.20). Catalysed by lipoate---protein ligase: Caur_3882.
* Dihydrolipoate <=> Dihydrolipoyl-AMP. ATP + Dihydrolipoate <=> Dihydrolipoyl-AMP + Diphosphate (R12434). Catalysed by lipoate---protein ligase: Caur_3882.
* Daidzin <=> Daidzein. Daidzin + H2O <=> Daidzein + beta-D-Glucose (R13051, EC 3.2.1.21). Catalysed by beta-glucosidase: Caur_0379, Caur_1073, Caur_1075, Caur_3869; beta-glucosidase: Caur_0360, Caur_1548.
* Acyl-[acyl-carrier protein] + Malonyl-[acyl-carrier protein] <=> 3-Oxoacyl-[acyl-carrier protein] + CO2 + Acyl-carrier protein (R02768, EC 2.3.1.179). Catalysed by 3-oxoacyl-[acyl-carrier-protein] synthase II: Caur_1116, Caur_1931.
* Magnesium protoporphyrin monomethyl ester + S-Adenosyl-L-methionine + H2O <=> 13(1)-Hydroxy-magnesium-protoporphyrin IX 13-monomethyl ester + 5'-Deoxyadenosine + L-Methionine (R06268, EC 1.21.98.3). Catalysed by anaerobic magnesium-protoporphyrin IX monomethyl ester cyclase: Caur_3676.
* 13(1)-Hydroxy-magnesium-protoporphyrin IX 13-monomethyl ester + S-Adenosyl-L-methionine <=> 13(1)-Oxo-magnesium-protoporphyrin IX 13-monomethyl ester + 5'-Deoxyadenosine + L-Methionine (R06269, EC 1.21.98.3). Catalysed by anaerobic magnesium-protoporphyrin IX monomethyl ester cyclase: Caur_3676.
* 13(1)-Oxo-magnesium-protoporphyrin IX 13-monomethyl ester + S-Adenosyl-L-methionine <=> Divinylprotochlorophyllide + 5'-Deoxyadenosine + L-Methionine (R06270, EC 1.21.98.3). Catalysed by anaerobic magnesium-protoporphyrin IX monomethyl ester cyclase: Caur_3676.

## Other genes on the map
* Caur_2012: Stearoyl-CoA 9-desaturase [K00507; EC 1.14.19.1]
* Caur_3047: ATP synthase F0, A subunit [K02108]
* Caur_3045: ATP synthase F0, B subunit [K02109]
* Caur_3046: ATP synthase F0, C subunit [K02110]
* Caur_3043: ATP synthase F1, alpha subunit [K02111; EC 7.1.2.2, 7.2.2.1]
* Caur_3041: ATP synthase F1, beta subunit [K02112; EC 7.1.2.2, 7.2.2.1]
* Caur_3044: H+transporting two-sector ATPase delta (OSCP) subunit [K02113]
* Caur_3040: ATP synthase F1, epsilon subunit [K02114]
* Caur_3042: ATP synthase F1, gamma subunit [K02115]
* Caur_2142: cytochrome c oxidase, subunit I [K02274; EC 7.1.1.9]
* Caur_2426: Cytochrome-c oxidase [K02274; EC 7.1.1.9]
* Caur_2141: cytochrome c oxidase, subunit II [K02275; EC 7.1.1.9]
* Caur_2425: cytochrome c oxidase subunit II [K02275; EC 7.1.1.9]
* Caur_2143: cytochrome c oxidase subunit III [K02276; EC 7.1.1.9]
* Caur_2144: caa(3)-type oxidase, subunit IV [K02277; EC 7.1.1.9]
* Caur_1960: lipopolysaccharide heptosyltransferase II [K02843; EC 2.4.99.24]
* Caur_0761: Peptidoglycan glycosyltransferase [K03587; EC 3.4.16.4]
* Caur_0141: FAD-dependent pyridine nucleotide-disulphide oxidoreductase [K03885; EC 1.6.5.9]
* Caur_3358: FAD-dependent pyridine nucleotide-disulphide oxidoreductase [K03885; EC 1.6.5.9]
* Caur_1804: Peptidoglycan glycosyltransferase [K05364]
* Caur_0113: Peptidoglycan glycosyltransferase [K05515; EC 3.4.16.4]
* Caur_0845: cytochrome c class I [K08738]
* Caur_2410: phytoene desaturase [K10210; EC 1.14.99.44]
* Caur_1389: peptidase C45 acyl-coenzyme A:6-aminopenicillanic acid acyl-transferase [K19200]
* Caur_2148: peptidase C45 acyl-coenzyme A:6-aminopenicillanic acid acyl-transferase [K19200]

## Modules complete in this genome
* Valine/isoleucine biosynthesis, pyruvate => valine / 2-oxobutanoate => isoleucine (M00019)
* Serine biosynthesis, glycerate-3P => serine (M00020)
* Cysteine biosynthesis, serine => cysteine (M00021)
* Tryptophan biosynthesis, chorismate => tryptophan (M00023)
* C10-C20 isoprenoid biosynthesis, bacteria (M00364)
* C10-C20 isoprenoid biosynthesis, archaea (M00365)
* Histidine biosynthesis, PRPP => histidine (M00026)
* Ornithine biosynthesis, glutamate => ornithine (M00028)
* Lysine biosynthesis, mediated by LysW, 2-aminoadipate => lysine (M00031)
* De novo purine biosynthesis, PRPP + glutamine => IMP (M00048)
* Adenine ribonucleotide biosynthesis, IMP => ADP,ATP (M00049)
* Guanine ribonucleotide biosynthesis, IMP => GDP,GTP (M00050)
* Pyrimidine ribonucleotide biosynthesis, UMP => UDP/UTP,CDP/CTP (M00052)
* Deoxyribonucleotide biosynthesis, ADP/GDP/CDP/UDP => dATP/dGTP/dCTP/dUTP (M00053)
* beta-Oxidation, acyl-CoA synthesis (M00086)
* C1-unit interconversion, prokaryotes (M00140)
* Histidine degradation, histidine => N-formiminoglutamate => glutamate (M00045)
* NADH:quinone oxidoreductase, prokaryotes (M00144)
* Citrate cycle, first carbon oxidation, oxaloacetate => 2-oxoglutarate (M00010)
* Citrate cycle, second carbon oxidation, 2-oxoglutarate => oxaloacetate (M00011)
* Glyoxylate cycle (M00012)
* Glycolysis, core module involving three-carbon compounds (M00002)
* Pentose phosphate pathway (Pentose phosphate cycle) (M00004)
* PRPP biosynthesis, ribose-5P => PRPP (M00005)
* Lysine biosynthesis, 2-oxoglutarate => 2-oxoadipate (M00433)
* Pentose phosphate pathway, oxidative phase, glucose-6P => ribulose-5P (M00006)
* NAD biosynthesis, aspartate => quinolinate => NAD (M00115)
* Pentose phosphate pathway, non-oxidative phase, fructose-6P => ribose-5P (M00007)
* Citrate cycle (TCA cycle, Krebs cycle) (M00009)
* Proline biosynthesis, glutamate => proline (M00015)
* Methionine biosynthesis, aspartate => homoserine => methionine (M00017)
* Threonine biosynthesis, aspartate => homoserine => threonine (M00018)
* Coenzyme A biosynthesis, pantothenate => CoA (M00120)
* Cobalamin biosynthesis, cobyrinate a,c-diamide => cobalamin (M00122)
* 3-Hydroxypropionate bi-cycle (M00376)
* Lycopene biosynthesis, geranylgeranyl-PP => lycopene (M00097)
* Assimilatory sulfate reduction, sulfate => H2S (M00176)
* Cytochrome c oxidase, prokaryotes (M00155)
* Glycine cleavage system (M00621)
* UDP-Gal biosynthesis, Gal => UDP-Gal (M00554)
* Isoleucine biosynthesis, threonine => 2-oxobutanoate => isoleucine (M00570)
* Catechol meta-cleavage, catechol => acetyl-CoA / 4-methylcatechol => propanoyl-CoA (M00569)
* F-type ATPase, prokaryotes and chloroplasts (M00157)
* Leucine biosynthesis, 2-oxoisovalerate => 2-oxoisocaproate (M00432)
* Fatty acid biosynthesis, initiation (M00082)
* Fatty acid biosynthesis, elongation (M00083)
* CAM (Crassulacean acid metabolism), dark (M00168)
* Pyruvate oxidation, pyruvate => acetyl-CoA (M00307)
* Arginine biosynthesis, ornithine => arginine (M00844)
* dTDP-L-Rha biosynthesis, Glc-1P => dTDP-L-Rha (M00793)
* Lipoic acid biosynthesis, plants and bacteria, octanoyl-ACP => dihydrolipoyl-E2/H (M00881)
* Molybdenum cofactor biosynthesis, GTP => molybdenum cofactor (M00880)
* Pyridoxal phosphate biosynthesis, R5P + glyceraldehyde-3P + glutamine => pyridoxal-P (M00916)
* Thiamine salvage pathway, HMP/HET => TMP (M00899)
* GDP-L-Fuc biosynthesis, GDP-Man => GDP-L-Fuc (M01016)
* UDP-GlcA/GalA biosynthesis, UDP-Glc => UDP-GlcA => UDP-GalA (M00999)
* GDP-Man biosynthesis, Fru-6P => GDP-Man (M01000)
* GDP-D-Rha biosynthesis, GDP-Man => GDP-D-Rha (M01018)
* Sulfur reduction, sulfur => sulfide (M00986)

## Related pathways
* Glycolysis / Gluconeogenesis; Citrate cycle (TCA cycle); Pentose phosphate pathway; Pentose and glucuronate interconversions; Fructose and mannose metabolism; Galactose metabolism; Ascorbate and aldarate metabolism; Fatty acid biosynthesis; Fatty acid degradation; Ubiquinone and other terpenoid-quinone biosynthesis; Oxidative phosphorylation; Arginine biosynthesis; Purine metabolism; Pyrimidine metabolism; Alanine, aspartate and glutamate metabolism; Glycine, serine and threonine metabolism; Monobactam biosynthesis; Cysteine and methionine metabolism; Valine, leucine and isoleucine degradation; Valine, leucine and isoleucine biosynthesis; Lysine biosynthesis; Lysine degradation; Penicillin and cephalosporin biosynthesis; Arginine and proline metabolism; Carbapenem biosynthesis; Histidine metabolism; Tyrosine metabolism; Phenylalanine metabolism; Chlorocyclohexane and chlorobenzene degradation; Benzoate degradation; Fluorobenzoate degradation; Tryptophan metabolism; Phenylalanine, tyrosine and tryptophan biosynthesis; Novobiocin biosynthesis; Phenazine biosynthesis; beta-Alanine metabolism; Phosphonate and phosphinate metabolism; Selenocompound metabolism; Cyanoamino acid metabolism; D-Amino acid metabolism; Glutathione metabolism; Starch and sucrose metabolism; Other glycan degradation; Amino sugar and nucleotide sugar metabolism; Streptomycin biosynthesis; Polyketide sugar unit biosynthesis; Acarbose and validamycin biosynthesis; Lipopolysaccharide biosynthesis; O-Antigen nucleotide sugar biosynthesis; O-Antigen repeat unit biosynthesis; Exopolysaccharide biosynthesis; Peptidoglycan biosynthesis; Teichoic acid biosynthesis; Glycerolipid metabolism; Inositol phosphate metabolism; Glycerophospholipid metabolism; alpha-Linolenic acid metabolism; Sphingolipid metabolism; Pyruvate metabolism; Dioxin degradation; Xylene degradation; Toluene degradation; Chloroalkane and chloroalkene degradation; Naphthalene degradation; Aminobenzoate degradation; Glyoxylate and dicarboxylate metabolism; Propanoate metabolism; Styrene degradation; Butanoate metabolism; C5-Branched dibasic acid metabolism; One carbon pool by folate; Methane metabolism; Carbon fixation pathways in prokaryotes; Thiamine metabolism; Riboflavin metabolism; Vitamin B6 metabolism; Nicotinate and nicotinamide metabolism; Pantothenate and CoA biosynthesis; Biotin metabolism; Lipoic acid metabolism; Folate biosynthesis; Porphyrin metabolism; Terpenoid backbone biosynthesis; Carotenoid biosynthesis; Pinene, camphor and geraniol degradation; Nitrogen metabolism; Sulfur metabolism; Degradation of flavonoids; Biosynthesis of various plant secondary metabolites; Biosynthesis of unsaturated fatty acids
